One subsystem of Path2Models BMID000000140615, a genome-scale metabolic model of Nitrosospira multiformis (strain ATCC 25196 / NCIMB 11849): 24 reactions and 11 genes.
The model assigns no subsystems; reactions are grouped by the KEGG pathway of their KEGG reaction, so a group may be only a fragment of its pathway. Arrows are two-way because the pipeline did not curate directions.

1. R03898, EC 4.2.1.35
   H2O + citraconate(2-) <-> D-erythro-3-methylmalate(2-)  (intracellular)
   Genes: Nmul_A1919 or Nmul_A1921
   KEGG R03898

2. (2R,3S)-3-methylmalate:NAD+ oxidoreductase, EC 1.1.1.85, 1.1.1.n5
   NADH(2-) + CO(2) + 2-oxobutanoate <-> D-erythro-3-methylmalate(2-) + NAD(+)  (intracellular)
   Genes: Nmul_A1918
   KEGG R00994

3. 3-Isopropylmalate:NAD+ oxidoreductase, EC 1.1.1.85
   H(+) + NADH(2-) + (2S)-2-isopropyl-3-oxosuccinate(2-) <-> NAD(+) + (2R,3S)-3-isopropylmalate(2-)  (intracellular)
   Genes: Nmul_A1918
   KEGG R04426

4. 3-Isopropylmalate hydro-lyase, EC 4.2.1.33
   (2R,3S)-3-isopropylmalate(2-) <-> 2-isopropylmaleate(2-) + H2O  (intracellular)
   Genes: Nmul_A1919 or Nmul_A1921
   KEGG R04001

5. 2-Isopropylmalate hydro-lyase, EC 4.2.1.33
   (2S)-2-isopropylmalate(2-) <-> 2-isopropylmaleate(2-) + H2O  (intracellular)
   Genes: Nmul_A1919 or Nmul_A1921
   KEGG R03968

6. L-leucine:NAD+ oxidoreductase (deaminating), EC 1.4.1.9
   H(+) + NADH(2-) + NH4(+) + 4-methyl-2-oxopentanoate <-> L-leucine zwitterion + H2O + NAD(+)  (intracellular)
   Genes: Nmul_A1060
   KEGG R01088

7. L-Leucine:2-oxoglutarate aminotransferase, EC 2.6.1.42, 2.6.1.6, 2.6.1.67
   4-methyl-2-oxopentanoate + L-glutamate <-> L-leucine zwitterion + 2-oxoglutarate  (intracellular)
   Genes: Nmul_A1060
   KEGG R01090

8. L-Valine:2-oxoglutarate aminotransferase, EC 2.6.1.42, 2.6.1.6
   3-methyl-2-oxobutanoate + L-glutamate <-> L-valine zwitterion + 2-oxoglutarate  (intracellular)
   Genes: Nmul_A1060 or Nmul_A1552
   KEGG R01214

9. L-Isoleucine:2-oxoglutarate aminotransferase, EC 2.6.1.42, 2.6.1.67
   2-oxoglutarate + L-isoleucine zwitterion <-> (S)-3-methyl-2-oxovalerate + L-glutamate  (intracellular)
   Genes: Nmul_A1060
   KEGG R02199

10. (R)-2,3-Dihydroxy-3-methylpentanoate hydro-lyase, EC 4.2.1.9
   H2O + (S)-3-methyl-2-oxovalerate <-> (2R,3R)-2,3-dihydroxy-3-methylpentanoate  (intracellular)
   Genes: Nmul_A0346
   KEGG R05070

11. (R)-2,3-Dihydroxy-3-methylpentanoate:NADP+ oxidoreductase (isomerizing), EC 1.1.1.86
   H(+) + (R)-3-hydroxy-3-methyl-2-oxopentanoate + NADPH <-> (2R,3R)-2,3-dihydroxy-3-methylpentanoate + NADP(+)  (intracellular)
   Genes: Nmul_A0472
   KEGG R05068

12. (R)-2,3-Dihydroxy-3-methylbutanoate:NADP+ oxidoreductase (isomerizing), EC 1.1.1.86
   H(+) + 3-hydroxy-3-methyl-2-oxobutanoate + NADPH <-> NADP(+) + 2,3-dihydroxy-3-methylbutanoate  (intracellular)
   Genes: Nmul_A0472
   KEGG R04440

13. 2,3-Dihydroxy-3-methylbutanoate hydro-lyase, EC 4.2.1.9
   2,3-dihydroxy-3-methylbutanoate <-> H2O + 3-methyl-2-oxobutanoate  (intracellular)
   Genes: Nmul_A0346
   KEGG R01209, R04441

14. acetyl-CoA:3-methyl-2-oxobutanoate C-acetyltransferase (thioester-hydrolysing, carboxymethyl-forming), EC 2.3.3.13, 4.1.3.12
   H2O + acetyl-CoA(4-) + 3-methyl-2-oxobutanoate <-> H(+) + CoA + (2S)-2-isopropylmalate(2-)  (intracellular)
   Genes: Nmul_A0453
   KEGG R01213

15. L-Valine:pyruvate aminotransferase, EC 2.6.1.66
   3-methyl-2-oxobutanoate + L-alanine zwitterion <-> L-valine zwitterion + pyruvate  (intracellular)
   Genes: Nmul_A1552 or Nmul_A1060
   KEGG R01215

16. pyruvate:2-oxobutanoate acetaldehydetransferase (decarboxylating), EC 2.2.1.6, 4.1.3.18
   H(+) + 2-oxobutanoate + pyruvate <-> (S)-2-hydroxy-2-ethyl-3-oxobutanoate + CO(2)  (intracellular)
   Genes: Nmul_A0473 or Nmul_A0474
   KEGG R08648

17. (S)-2-Aceto-2-hydroxybutanoate:NADP+ oxidoreductase (isomerizing), EC 1.1.1.86, 5.4.99.3
   (S)-2-hydroxy-2-ethyl-3-oxobutanoate <-> (R)-3-hydroxy-3-methyl-2-oxopentanoate  (intracellular)
   Genes: Nmul_A0472
   KEGG R05069

18. pyruvate:pyruvate acetaldehydetransferase (decarboxylating), EC 2.2.1.6, 4.1.3.18
   H(+) + 2 pyruvate <-> CO(2) + 2-acetyllactate  (intracellular)
   Genes: Nmul_A0473 or Nmul_A0474
   KEGG R00006, R00226

19. 2-Acetolactate methylmutase, EC 1.1.1.86, 5.4.99.3
   3-hydroxy-3-methyl-2-oxobutanoate <-> 2-acetyllactate  (intracellular)
   Genes: Nmul_A0472
   KEGG R03052, R05071

20. R01652, EC 1.1.1.85
   H(+) + (2S)-2-isopropyl-3-oxosuccinate(2-) <-> CO(2) + 4-methyl-2-oxopentanoate  (intracellular)
   Genes: Nmul_A1918
   KEGG R01652

21. L-Valine:NAD+ oxidoreductase(deaminating), EC 1.4.1.23, 1.4.1.9
   H(+) + NADH(2-) + NH4(+) + 3-methyl-2-oxobutanoate <-> L-valine zwitterion + H2O + NAD(+)  (intracellular)
   Genes: Nmul_A1060 or Nmul_A1552
   KEGG R01434

22. L-Isoleucine:NAD+ oxidoreductase(deaminating), EC 1.4.1.9
   H2O + L-isoleucine zwitterion + NAD(+) <-> H(+) + NADH(2-) + NH4(+) + (S)-3-methyl-2-oxovalerate  (intracellular)
   Genes: Nmul_A1060
   KEGG R02196

23. L-threonine ammonia-lyase (2-oxobutanoate-forming), EC 4.3.1.19
   NH4(+) + 2-oxobutanoate <-> L-threonine zwitterion  (intracellular)
   Genes: Nmul_A0437
   KEGG R00996

24. (R)-2-Methylmalate hydro-lyase, EC 4.2.1.35
   H2O + citraconate(2-) <-> D-citramalate(2-)  (intracellular)
   Genes: Nmul_A1919 or Nmul_A1921
   KEGG R03896

Genes: Nmul_A0437, Nmul_A1060, Nmul_A1552, Nmul_A1919, Nmul_A1921, Nmul_A1918, Nmul_A0472, Nmul_A0453, Nmul_A0346, Nmul_A0473, Nmul_A0474

Subsystem: Valine, leucine and isoleucine biosynthesis